# De Novo Triacylglycerol Biosynthesis TG(21:0/i-16:0/i-19:0) (SMP0035803, PW036705)

Organism: Homo sapiens
Category: Metabolite Pathway / Metabolic

## Reactions and transport
1. NADH + Dihydroxyacetone phosphate + Hydrogen Ion => NAD + Glycerol 3-phosphate; catalyst: Glycerol-3-phosphate dehydrogenase [NAD(+)], cytoplasmic (GPD1)
2. Heneicosanoyl-CoA + Glycerol 3-phosphate => Coenzyme A + LPA(21:0/0:0); catalyst: Glycerol-3-phosphate acyltransferase 1, mitochondrial (GPAM)
3. Isohexadecanoyl-CoA + LPA(21:0/0:0) => Coenzyme A + PA(21:0/i-16:0); catalyst: 1-acyl-sn-glycerol-3-phosphate acyltransferase alpha (AGPAT1)
4. Water + PA(21:0/i-16:0) => DG(21:0/i-16:0/0:0) + Phosphate; catalyst: Phosphatidate phosphatase LPIN1 (LPIN1)
5. DG(21:0/i-16:0/0:0) + Isononadecanoyl-CoA => Coenzyme A + TG(21:0/i-16:0/i-19:0); catalyst: Diacylglycerol O-acyltransferase 1 (DGAT1)

## Linked pathways
Glycolysis via Dihydroxyacetone phosphate

## Proteins
Glycerol-3-phosphate acyltransferase 1, mitochondrial (GPAM, Q9HCL2); Glycerol-3-phosphate dehydrogenase [NAD(+)], cytoplasmic (GPD1, P21695); 1-acyl-sn-glycerol-3-phosphate acyltransferase alpha (AGPAT1, Q99943); Diacylglycerol O-acyltransferase 1 (DGAT1, O75907); Phosphatidate phosphatase LPIN1 (LPIN1, Q14693)

## Metabolites
Coenzyme A; DG(21:0/i-16:0/0:0); Dihydroxyacetone phosphate; Glycerol 3-phosphate; Heneicosanoyl-CoA; Hydrogen Ion; Isohexadecanoyl-CoA; Isononadecanoyl-CoA; LPA(21:0/0:0); NAD; NADH; PA(21:0/i-16:0); Phosphate; TG(21:0/i-16:0/i-19:0); Water

## Description
A triglyceride (TG, triacylglycerol, TAG, or triacylglyceride) is an ester derived from glycerol and three fatty acids. Triglycerides are the main constituents of body fat in humans and other animals, as well as vegetable fat. They are also present in the blood to enable the bidirectional transference of adipose fat and blood glucose from the liver, and are a major component of human skin oils. (Wikipedia) De novo biosynthesis of triglycerides is also known as the phosphatidic acid pathway, and it is mainly associated with the liver and adipose tissue. All membrane-localized enzymes are coloured dark green in the image. First, dihydroxyacetone phosphate (or glycerone phosphate) from glycolysis is used by the cytosolic enzyme glycerol-3-phosphate dehydrogenase [NAD(+)] to synthesize sn-glycerol 3-phosphate. Second, the mitochondrial outer membrane enzyme glycerol-3-phosphate acyltransferase esterifies an acyl-group to the sn-1 position of sn-glycerol 3-phosphate to form 1-acyl-sn-glycerol 3-phosphate (lysophosphatidic acid or LPA). The next three steps are localized to the endoplasmic reticulum membrane. The enzyme 1-acyl-sn-glycerol-3-phosphate acyltransferase converts LPA into phosphatidic acid (1,2-diacyl-sn-glycerol 3-phosphate) by esterifying an acyl-group to the sn-2 position of the glycerol backbone. Next, magnesium-dependent phosphatidate phosphatase catalyzes the conversion of phosphatidic acid into diacylglycerol. Last, the enzyme diacylglycerol O-acyltransferase synthesizes triacylglycerol from diacylglycerol and a fatty acyl-CoA.

## References
PMID 18238778, PMID 21873652, PMID 16214399, PMID 8944226, PMID 24549054, PMID 7772607, PMID 14702039, PMID 17974005